Amino Sugar and Nucleotide Sugar Metabolism III (SMP0432769)

Organism: Citrobacter freundii UCI 31
Category: Metabolite Pathway / Metabolic
Propagated by homology from SMP0000914

Description
The synthesis of amino sugars and nucleotide sugars starts with the phosphorylation of N-Acetylmuramic acid (MurNac) through its transport from the periplasmic space to the cytoplasm. Once in the cytoplasm, MurNac and water undergo a reversible reaction catalyzed by N-acetylmuramic acid 6-phosphate etherase, producing a D-lactic acid and N-Acetyl-D-Glucosamine 6-phosphate. This latter compound can also be introduced into the cytoplasm through a phosphorylating PTS permase in the inner membrane that allows for the transport of N-Acetyl-D-glucosamine from the periplasmic space. N-Acetyl-D-Glucosamine 6-phosphate can also be obtained from chitin dependent reactions. Chitin is hydrated through a bifunctional chitinase to produce chitobiose. This in turn gets hydrated by a beta-hexosaminidase to produce N-acetyl-D-glucosamine. The latter undergoes an atp dependent phosphorylation leading to the production of N-Acetyl-D-Glucosamine 6-phosphate. N-Acetyl-D-Glucosamine 6-phosphate is then be deacetylated in order to produce Glucosamine 6-phosphate through a N-acetylglucosamine-6-phosphate deacetylase. This compound can either be isomerized or deaminated into Beta-D-fructofuranose 6-phosphate through a glucosamine-fructose-6-phosphate aminotransferase and a glucosamine-6-phosphate deaminase respectively. Glucosamine 6-phosphate undergoes a reversible reaction to glucosamine 1 phosphate through a phosphoglucosamine mutase. This compound is then acetylated through a bifunctional protein glmU to produce a N-Acetyl glucosamine 1-phosphate. N-Acetyl glucosamine 1-phosphate enters the nucleotide sugar synthesis by reacting with UTP and hydrogen ion through a bifunctional protein glmU releasing pyrophosphate and a Uridine diphosphate-N-acetylglucosamine.This compound can either be isomerized into a UDP-N-acetyl-D-mannosamine or undergo a reaction with phosphoenolpyruvic acid through UDP-N-acetylglucosamine 1-carboxyvinyltransferase releasing a phosphate and a UDP-N-Acetyl-alpha-D-glucosamine-enolpyruvate. UDP-N-acetyl-D-mannosamine undergoes a NAD dependent dehydrogenation through a UDP-N-acetyl-D-mannosamine dehydrogenase, releasing NADH, a hydrogen ion and a UDP-N-Acetyl-alpha-D-mannosaminuronate, This compound is then used in the production of enterobacterial common antigens. UDP-N-Acetyl-alpha-D-glucosamine-enolpyruvate is reduced through a NADPH dependent UDP-N-acetylenolpyruvoylglucosamine reductase, releasing a NADP and a UDP-N-acetyl-alpha-D-muramate. This compound is involved in the D-glutamine and D-glutamate metabolism.